One subsystem of LF_bin_17_pep (JianfengLiu1/Biohydrogen_GEMs_iMeta), a genome-scale metabolic model of an organism or community that the file does not name: 70 reactions and 8 genes.
The model file names no subsystems; reactions are grouped by the subsystem or pathway that their identifiers have in BiGG, VMH, KEGG or MetaCyc, so a group may be only a fragment of its pathway.

1. 2 acyl acyl carrier protein glycerophospho glycerol acyltransferase  n C160
   2-Acyl-sn-glycero-3-phosphoethanolamine (n-C16:1) + Cis-hexadec-9-enoyl-[acyl-carrier protein] (n-C16:1) -> Acyl carrier protein + Phosphatidylethanolamine (dihexadec-9enoyl, n-C16:1)  (cytosol)

2. 2-acyl-glycerophospho-glycerol acyltransferase (n-C14:0)
   2-Acyl-sn-glycero-3-phosphoglycerol (n-C14:0) + ATP + Tetradecanoate (n-C14:0) -> AMP + Phosphatidylglycerol (ditetradecanoyl, n-C14:0) + Diphosphate  (cytosol)

3. 2-acyl-glycerophospho-glycerol acyltransferase (n-C16:0)
   2-Acyl-sn-glycero-3-phosphoglycerol (n-C16:0) + ATP + Hexadecanoate (n-C16:0) -> AMP + Phosphatidylglycerol (dihexadecanoyl, n-C16:0) + Diphosphate  (cytosol)

4. 2-acyl-glycerophospho-glycerol acyltransferase (n-C18:1)
   2-Acyl-sn-glycero-3-phosphoglycerol (n-C18:1) + ATP + Octadecenoate (n-C18:1) -> AMP + Phosphatidylglycerol (dioctadec-11-enoyl, n-C18:1) + Diphosphate  (cytosol)

5. Acyl-(acyl carrier protein):phosphate acyltransferase (C12:0)
   Dodecanoyl-ACP (n-C12:0ACP) + H+ + Phosphate -> Acyl carrier protein + Dodecanoly-phosphate (n-C12:0)  (cytosol)

6. Acyl-phosphate:glycerol-3-phosphate acyltransferase (C12:0)
   Dodecanoly-phosphate (n-C12:0) + Glycerol 3-phosphate -> 1-dodecanoyl-sn-glycerol 3-phosphate + H+ + Phosphate  (cytosol)
   Genes: LF_bin_17_GM000945

7. 1-tetradecanoyl-sn-glycerol 3-phosphate O-acyltransferase (n-C12:0), EC 2.3.1.51
   1-dodecanoyl-sn-glycerol 3-phosphate + Dodecanoyl-ACP (n-C12:0ACP) -> Acyl carrier protein + 1,2-didodecanoyl-sn-glycerol 3-phosphate  (cytosol)

8. CDP-diacylglycerol synthetase (n-C12:0), EC 2.7.7.41
   CTP + H+ + 1,2-didodecanoyl-sn-glycerol 3-phosphate -> CDP-1,2-didodecanoylglycerol + Diphosphate  (cytosol)
   Genes: LF_bin_17_GM001713 or LF_bin_17_GM001725

9. Phosphatidylglycerol synthase (n-C12:0), EC 2.7.8.5
   CDP-1,2-didodecanoylglycerol + Glycerol 3-phosphate -> CMP + H+ + Phosphatidylglycerophosphate (didodecanoyl, n-C12:0)  (cytosol)
   Genes: LF_bin_17_GM001680

10. Acyl-(acyl carrier protein):phosphate acyltransferase (C14:1)
   H+ + Phosphate + Cis-tetradec-7-enoyl-[acyl-carrier protein] (n-C14:1) -> Acyl carrier protein + Tetradecanoyl-phosphate (n-C14:1)  (cytosol)

11. Acyl-phosphate:glycerol-3-phosphate acyltransferase (C14:1)
   Glycerol 3-phosphate + Tetradecanoyl-phosphate (n-C14:1) -> 1-tetradec-7-enoyl-sn-glycerol 3-phosphate + H+ + Phosphate  (cytosol)
   Genes: LF_bin_17_GM000945

12. 1-tetradec-7-enoyl-sn-glycerol 3-phosphate O-acyltransferase (n-C14:1), EC 2.3.1.51
   1-tetradec-7-enoyl-sn-glycerol 3-phosphate + Cis-tetradec-7-enoyl-[acyl-carrier protein] (n-C14:1) -> Acyl carrier protein + 1,2-ditetradec-7-enoyl-sn-glycerol 3-phosphate  (cytosol)

13. CDP-diacylglycerol synthetase (n-C14:1), EC 2.7.7.41
   CTP + H+ + 1,2-ditetradec-7-enoyl-sn-glycerol 3-phosphate -> CDP-1,2-ditetradec-7-enoylglycerol + Diphosphate  (cytosol)
   Genes: LF_bin_17_GM001725

14. Phosphatidylserine syntase (n-C14:1)
   CDP-1,2-ditetradec-7-enoylglycerol + L-Serine -> CMP + H+ + Phosphatidylserine (ditetradec-7-enoyl, n-C14:1)  (cytosol)

15. Phosphatidylserine decarboxylase (n-C14:1)
   H+ + Phosphatidylserine (ditetradec-7-enoyl, n-C14:1) -> CO2 + Phosphatidylethanolamine (ditetradec-7-enoyl, n-C14:1)  (cytosol)
   Genes: LF_bin_17_GM000331

16. Diacylglycerol kinase (n-C12:0)
   1,2-Diacyl-sn-glycerol (didodecanoyl, n-C12:0) + ATP -> ADP + H+ + 1,2-didodecanoyl-sn-glycerol 3-phosphate  (cytosol)
   Genes: LF_bin_17_GM000010

17. Diacylglycerol kinase (n-C14:0)
   1,2-Diacyl-sn-glycerol (ditetradecanoyl, n-C14:0) + ATP -> ADP + H+ + 1,2-ditetradecanoyl-sn-glycerol 3-phosphate  (cytosol)
   Genes: LF_bin_17_GM000010

18. CDP-diacylglycerol synthetase (n-C14:0), EC 2.7.7.41
   CTP + H+ + 1,2-ditetradecanoyl-sn-glycerol 3-phosphate -> CDP-1,2-ditetradecanoylglycerol + Diphosphate  (cytosol)
   Genes: LF_bin_17_GM001713 or LF_bin_17_GM001725

19. Phosphatidylglycerol synthase (n-C14:0)
   CDP-1,2-ditetradecanoylglycerol + Glycerol 3-phosphate -> CMP + H+ + Phosphatidylglycerophosphate (ditetradecanoyl, n-C14:0)  (cytosol)
   Genes: LF_bin_17_GM001680

20. Diacylglycerol kinase (n-C16:0), EC 2.7.1.107
   1,2-Diacyl-sn-glycerol (dihexadecanoyl, n-C16:0) + ATP -> ADP + H+ + 1,2-dihexadecanoyl-sn-glycerol 3-phosphate  (cytosol)
   Genes: LF_bin_17_GM000010

21. CDP-diacylglycerol synthetase (n-C16:0), EC 2.7.7.41
   CTP + H+ + 1,2-dihexadecanoyl-sn-glycerol 3-phosphate -> CDP-1,2-dihexadecanoylglycerol + Diphosphate  (cytosol)
   Genes: LF_bin_17_GM001713 or LF_bin_17_GM001725

22. Phosphatidylglycerol synthase (n-C16:0), EC 2.7.8.5
   CDP-1,2-dihexadecanoylglycerol + Glycerol 3-phosphate -> CMP + H+ + Phosphatidylglycerophosphate (dihexadecanoyl, n-C16:0)  (cytosol)
   Genes: LF_bin_17_GM001680

23. Diacylglycerol kinase (n-C16:1)
   1,2-Diacyl-sn-glycerol (dihexadec-9-enoyl, n-C16:1) + ATP -> ADP + H+ + 1,2-dihexadec-9-enoyl-sn-glycerol 3-phosphate  (cytosol)
   Genes: LF_bin_17_GM000010

24. CDP-diacylglycerol synthetase (n-C16:1), EC 2.7.7.41
   CTP + H+ + 1,2-dihexadec-9-enoyl-sn-glycerol 3-phosphate -> CDP-1,2-dihexadec-9-enoylglycerol + Diphosphate  (cytosol)
   Genes: LF_bin_17_GM001713 or LF_bin_17_GM001725

25. Phosphatidylglycerol synthase (n-C16:1), EC 2.7.8.5
   CDP-1,2-dihexadec-9-enoylglycerol + Glycerol 3-phosphate -> CMP + H+ + Phosphatidylglycerophosphate (dihexadec-9-enoyl, n-C16:1)  (cytosol)
   Genes: LF_bin_17_GM001680

26. Phosphatidylglycerol phosphate phosphatase (n-C16:1), EC 3.1.3.27
   H2O + Phosphatidylglycerophosphate (dihexadec-9-enoyl, n-C16:1) -> Phosphatidylglycerol (dihexadec-9-enoyl, n-C16:1) + Phosphate  (cytosol)

27. Diacylglycerol kinase (n-C18:0)
   1,2-Diacyl-sn-glycerol (dioctadecanoyl, n-C18:0) + ATP -> ADP + H+ + 1,2-dioctadecanoyl-sn-glycerol 3-phosphate  (cytosol)
   Genes: LF_bin_17_GM000010

28. CDP-diacylglycerol synthetase (n-C18:0), EC 2.7.7.41
   CTP + H+ + 1,2-dioctadecanoyl-sn-glycerol 3-phosphate -> CDP-1,2-dioctadecanoylglycerol + Diphosphate  (cytosol)
   Genes: LF_bin_17_GM001713 or LF_bin_17_GM001725

29. Phosphatidylglycerol synthase (n-C18:0), EC 2.7.8.5
   CDP-1,2-dioctadecanoylglycerol + Glycerol 3-phosphate -> CMP + H+ + Phosphatidylglycerophosphate (dioctadecanoyl, n-C18:0)  (cytosol)
   Genes: LF_bin_17_GM001680

30. Phosphatidylglycerol phosphate phosphatase (n-C18:0), EC 3.1.3.27
   H2O + Phosphatidylglycerophosphate (dioctadecanoyl, n-C18:0) -> Phosphatidylglycerol (dioctadecanoyl, n-C18:0) + Phosphate  (cytosol)

31. Diacylglycerol kinase (n-C18:1)
   1,2-Diacyl-sn-glycerol (dioctadec-11-enoyl, n-C18:1) + ATP -> ADP + H+ + 1,2-dioctadec-11-enoyl-sn-glycerol 3-phosphate  (cytosol)
   Genes: LF_bin_17_GM000010

32. CDP-diacylglycerol synthetase (n-C18:1), EC 2.7.7.41
   CTP + H+ + 1,2-dioctadec-11-enoyl-sn-glycerol 3-phosphate -> CDP-1,2-dioctadec-11-enoylglycerol + Diphosphate  (cytosol)
   Genes: LF_bin_17_GM001713 or LF_bin_17_GM001725

33. Phosphatidylglycerol synthase (n-C18:1), EC 2.7.8.5
   CDP-1,2-dioctadec-11-enoylglycerol + Glycerol 3-phosphate -> CMP + H+ + Phosphatidylglycerophosphate (dioctadec-11-enoyl, n-C18:1)  (cytosol)
   Genes: LF_bin_17_GM001680

34. Glycerol 3 phosphate dehydrogenase  NAD, EC 1.1.1.8, 1.1.1.94
   Dihydroxyacetone phosphate + H+ + NADH <-> Glycerol 3-phosphate + NAD+  (cytosol)
   Genes: LF_bin_17_GM000946

35. Glycerol-3-phosphate acyltransferase (C16:1), EC 2.3.1.15
   Glycerol 3-phosphate + Cis-hexadec-9-enoyl-[acyl-carrier protein] (n-C16:1) -> 1-hexadec-9-enoyl-sn-glycerol 3-phosphate + Acyl carrier protein  (cytosol)
   Genes: LF_bin_17_GM000945

36. 1-hexadec-7-enoyl-sn-glycerol 3-phosphate O-acyltransferase (n-C16:1), EC 2.3.1.51
   1-hexadec-9-enoyl-sn-glycerol 3-phosphate + Cis-hexadec-9-enoyl-[acyl-carrier protein] (n-C16:1) -> Acyl carrier protein + 1,2-dihexadec-9-enoyl-sn-glycerol 3-phosphate  (cytosol)
   Genes: LF_bin_17_GM000404

37. Lysophospholipase L2 (2-acylglycerophosphotidate, n-C12:0), EC 3.1.1.5
   2-dodecanoyl-sn-glycerol 3-phosphate + H2O -> Dodecanoate (n-C12:0) + Glycerol 3-phosphate + 2 H+  (cytosol)

38. 2-acyl-glycerophospho-glycerol acyltransferase (n-C12:0)
   2-Acyl-sn-glycero-3-phosphoglycerol (n-C12:0) + ATP + Dodecanoate (n-C12:0) -> AMP + Phosphatidylglycerol (didodecanoyl, n-C12:0) + Diphosphate  (cytosol)

39. Phosphatidate phosphatase (periplasmic, n-C16:1)
   H2O + 1,2-dihexadec-9-enoyl-sn-glycerol 3-phosphate -> 1,2-Diacyl-sn-glycerol (dihexadec-9-enoyl, n-C16:1) + Phosphate  (periplasm)

40. Phosphatidylglycerol phosphate phosphatase (periplasm, n-C14:0), EC 3.1.3.27
   H2O + Phosphatidylglycerophosphate (didodecanoyl, n-C12:0) -> Phosphatidylglycerol (didodecanoyl, n-C12:0) + Phosphate  (periplasm)

41. Cardiolipin synthase (periplasmic, n-C12:0)
   2 Phosphatidylglycerol (didodecanoyl, n-C12:0) <-> Cardiolipin (tetradodecanoyl, n-C12:0) + Glycerol  (periplasm)

42. Cardiolipin hydrolase (periplasm, n-C12:0)
   Cardiolipin (tetradodecanoyl, n-C12:0) + H2O -> H+ + 1,2-didodecanoyl-sn-glycerol 3-phosphate + Phosphatidylglycerol (didodecanoyl, n-C12:0)  (periplasm)

43. Phosphatidate phosphatase (periplasmic, n-C12:0)
   H2O + 1,2-didodecanoyl-sn-glycerol 3-phosphate -> 1,2-Diacyl-sn-glycerol (didodecanoyl, n-C12:0) + Phosphate  (periplasm)

44. Phospholipase A1 (phosphatidate, n-C12:0) (periplasm), EC 3.1.1.32
   H2O + 1,2-didodecanoyl-sn-glycerol 3-phosphate -> 2-dodecanoyl-sn-glycerol 3-phosphate + Dodecanoate (n-C12:0)  (periplasm)

45. Phospholipase A1 (phosphatidylglycerol, n-C12:0) (periplasm)
   H2O + Phosphatidylglycerol (didodecanoyl, n-C12:0) -> 2-Acyl-sn-glycero-3-phosphoglycerol (n-C12:0) + Dodecanoate (n-C12:0) + H+  (periplasm)

46. Cardiolipin synthase (periplasmic, n-C14:0)
   2 Phosphatidylglycerol (ditetradecanoyl, n-C14:0) <-> Cardiolipin (tetratetradecanoyl, n-C14:0) + Glycerol  (periplasm)

47. Cardiolipin hydrolase (periplasm, n-C14:0)
   Cardiolipin (tetratetradecanoyl, n-C14:0) + H2O -> H+ + 1,2-ditetradecanoyl-sn-glycerol 3-phosphate + Phosphatidylglycerol (ditetradecanoyl, n-C14:0)  (periplasm)

48. Phosphatidate phosphatase (periplasmic, n-C14:0)
   H2O + 1,2-ditetradecanoyl-sn-glycerol 3-phosphate -> 1,2-Diacyl-sn-glycerol (ditetradecanoyl, n-C14:0) + Phosphate  (periplasm)

49. Phospholipase A1 (phosphatidylglycerol, n-C14:0) (periplasm)
   H2O + Phosphatidylglycerol (ditetradecanoyl, n-C14:0) -> 2-Acyl-sn-glycero-3-phosphoglycerol (n-C14:0) + H+ + Tetradecanoate (n-C14:0)  (periplasm)

50. Cardiolipin synthase (periplasmic, n-C16:0)
   2 Phosphatidylglycerol (dihexadecanoyl, n-C16:0) <-> Cardiolipin (tetrahexadecanoyl, n-C16:0) + Glycerol  (periplasm)

51. Cardiolipin hydrolase (periplasm, n-C16:0)
   Cardiolipin (tetrahexadecanoyl, n-C16:0) + H2O -> H+ + 1,2-dihexadecanoyl-sn-glycerol 3-phosphate + Phosphatidylglycerol (dihexadecanoyl, n-C16:0)  (periplasm)

52. Phosphatidate phosphatase (periplasmic, n-C16:0), EC 3.1.3.4
   H2O + 1,2-dihexadecanoyl-sn-glycerol 3-phosphate -> 1,2-Diacyl-sn-glycerol (dihexadecanoyl, n-C16:0) + Phosphate  (periplasm)

53. Phospholipase A1 (phosphatidylglycerol, n-C16:0) (periplasm)
   H2O + Phosphatidylglycerol (dihexadecanoyl, n-C16:0) -> 2-Acyl-sn-glycero-3-phosphoglycerol (n-C16:0) + H+ + Hexadecanoate (n-C16:0)  (periplasm)

54. Cardiolipin synthase (periplasmic, n-C18:0)
   2 Phosphatidylglycerol (dioctadecanoyl, n-C18:0) <-> Cardiolipin (tetraoctadecanoyl, n-C18:0) + Glycerol  (periplasm)

55. Cardiolipin hydrolase (periplasm, n-C18:0)
   Cardiolipin (tetraoctadecanoyl, n-C18:0) + H2O -> H+ + 1,2-dioctadecanoyl-sn-glycerol 3-phosphate + Phosphatidylglycerol (dioctadecanoyl, n-C18:0)  (periplasm)

56. Phosphatidate phosphatase (periplasmic, n-C18:0)
   H2O + 1,2-dioctadecanoyl-sn-glycerol 3-phosphate -> 1,2-Diacyl-sn-glycerol (dioctadecanoyl, n-C18:0) + Phosphate  (periplasm)

57. Cardiolipin synthase (periplasmic, n-C18:1)
   2 Phosphatidylglycerol (dioctadec-11-enoyl, n-C18:1) <-> Cardiolipin (tetraoctadec-11-enoyl, n-C18:1) + Glycerol  (periplasm)

58. Cardiolipin hydrolase (periplasm, n-C18:1)
   Cardiolipin (tetraoctadec-11-enoyl, n-C18:1) + H2O -> H+ + 1,2-dioctadec-11-enoyl-sn-glycerol 3-phosphate + Phosphatidylglycerol (dioctadec-11-enoyl, n-C18:1)  (periplasm)

59. Phosphatidate phosphatase (periplasmic, n-C18:1)
   H2O + 1,2-dioctadec-11-enoyl-sn-glycerol 3-phosphate -> 1,2-Diacyl-sn-glycerol (dioctadec-11-enoyl, n-C18:1) + Phosphate  (periplasm)

60. Phospholipase A1 (phosphatidylglycerol, n-C18:1) (periplasm)
   H2O + Phosphatidylglycerol (dioctadec-11-enoyl, n-C18:1) -> 2-Acyl-sn-glycero-3-phosphoglycerol (n-C18:1) + H+ + Octadecenoate (n-C18:1)  (periplasm)

61. Phosphatidylglycerol phosphate phosphatase (periplasm, n-C14:0)
   H2O + Phosphatidylglycerophosphate (ditetradecanoyl, n-C14:0) -> Phosphatidylglycerol (ditetradecanoyl, n-C14:0) + Phosphate  (periplasm)

62. Phosphatidylglycerol phosphate phosphatase (periplasm, n-C16:0), EC 3.1.3.27
   H2O + Phosphatidylglycerophosphate (dihexadecanoyl, n-C16:0) -> Phosphatidylglycerol (dihexadecanoyl, n-C16:0) + Phosphate  (periplasm)

63. Phosphatidylglycerol phosphate phosphatase (periplasm, n-C16:1), EC 3.1.3.27
   H2O + Phosphatidylglycerophosphate (dihexadec-9-enoyl, n-C16:1) -> Phosphatidylglycerol (dihexadec-9-enoyl, n-C16:1) + Phosphate  (periplasm)

64. Phospholipase A2 (phosphatidylglycerol, n-C16:1) (periplasm)
   H2O + Phosphatidylglycerol (dihexadec-9-enoyl, n-C16:1) -> 1-Acyl-sn-glycero-3-phosphoglycerol (n-C16:1) + H+ + Hexadecenoate (n-C16:1)  (periplasm)

65. Lysophospholipase L1 (2-acylglycerophosphoglycerol, n-C16:1) (periplasm)
   1-Acyl-sn-glycero-3-phosphoglycerol (n-C16:1) + H2O -> Glycerophosphoglycerol + H+ + Hexadecenoate (n-C16:1)  (periplasm)

66. Phosphatidylglycerol phosphate phosphatase (periplasm, n-C18:0), EC 3.1.3.27
   H2O + Phosphatidylglycerophosphate (dioctadecanoyl, n-C18:0) -> Phosphatidylglycerol (dioctadecanoyl, n-C18:0) + Phosphate  (periplasm)

67. Phosphatidylglycerol phosphate phosphatase (periplasm, n-C18:1), EC 3.1.3.27
   H2O + Phosphatidylglycerophosphate (dioctadec-11-enoyl, n-C18:1) -> Phosphatidylglycerol (dioctadec-11-enoyl, n-C18:1) + Phosphate  (periplasm)

68. Phospholipase A1 (phosphatidylethanolamine, n-C16:1) (periplasm)
   H2O + Phosphatidylethanolamine (dihexadec-9enoyl, n-C16:1) -> 2-Acyl-sn-glycero-3-phosphoethanolamine (n-C16:1) + H+ + Hexadecenoate (n-C16:1)  (periplasm)

69. Phospholipase A2 (phosphatidylethanolamine, n-C14:1) (periplasm)
   H2O + Phosphatidylethanolamine (ditetradec-7-enoyl, n-C14:1) -> 1-Acyl-sn-glycero-3-phosphoethanolamine (n-C14:1) + H+ + Tetradecenoate (n-C14:1)  (periplasm)

70. Lysophospholipase L1 (2-acylglycerophosphoethanolamine, n-C14:1) (periplasm)
   1-Acyl-sn-glycero-3-phosphoethanolamine (n-C14:1) + H2O -> Sn-Glycero-3-phosphoethanolamine + H+ + Tetradecenoate (n-C14:1)  (periplasm)

Subsystem: Glycerophospholipid metabolism